One subsystem of iMiceBrain_APOE_annotated_FINAL (BaloniLab/iMiceBrain), a genome-scale metabolic model of Mus musculus: 13 reactions and 29 genes.

reaction | equation | compartment | EC | gene rule | PMID
Hydroxypyruvate decarboxylase, mitochondria | H+ + 3-Hydroxypyruvate -> CO2 + Glycolaldehyde | mitochondrion | 4.1.1.40 | - | -
Glycolaldehyde dehydrogenase, mitochondrial | NAD+ + H2O + Glycolaldehyde -> 2 H+ + NADH + Glycolate | mitochondrion | 1.2.1.21 | Aldh6a1 or Aldh5a1 or Aldh4a1 or Aldh18a1 or Aldh2 or Aldh1b1 | -
Glyoxylate oxidase | H2O + NAD+ + Glyoxylate -> 2 H+ + NADH + Oxalate | cytoplasm | - | Ldha or Uevld or (Ldhb and Ldha) or Ldhd or Ldhal6b or Ldhb or Ldhc | -
Ketohexokinase (D-xylulose) | ATP + D-Xylulose -> H+ + ADP + D-Xylulose 1-Phosphate | cytoplasm | - | Khk | -
D-Fructose 1-phosphate D-glyceraldehyde-3-phosphate-lyase | D-Xylulose 1-Phosphate <-> Dihydroxyacetone Phosphate + Glycolaldehyde | cytoplasm | 4.1.2.19 | Aldoa or Aldob or Aldoc | -
Glycolaldehyde dehydrogenase | H2O + NAD+ + Glycolaldehyde -> 2 H+ + NADH + Glycolate | cytoplasm | 1.2.1.21 | Aldh3a1 or Aldh9a1 or Aldh1a2 or Aldh3a2 or Aldh3b3 or Aldh3b2 or Aldh3b1 or Aldh1a1 or Aldh7a1 or Aldh1a3 | -
Glycolate dehydrogenase (NADP), mitochondrial | H+ + NADPH + Glyoxylate -> NADP+ + Glycolate | mitochondrion | 1.1.1.79 | - | -
Hydroxypyruvate decarboxylase | H+ + 3-Hydroxypyruvate -> CO2 + Glycolaldehyde | cytoplasm | 4.1.1.40 | - | -
Glycolate dehydrogenase (NADP) | H+ + NADPH + Glyoxylate -> NADP+ + Glycolate | cytoplasm | 1.1.1.79 | Grhpr | -
(S)-2-hydroxy-acid oxidase | Oxygen + Glycolate -> Hydrogen Peroxide + Glyoxylate | peroxisome | 1.1.3.15 | Hao2 or Hao1 | -
Glyoxylate oxidase, peroxisomal | Oxygen + H2O + Glyoxylate -> H+ + Hydrogen Peroxide + Oxalate | peroxisome | 1.2.3.5 | Hao1 or Hao2 | -
Hydroxypyruvate reductase (NADPH) | H+ + NADPH + 3-Hydroxypyruvate -> NADP+ + D-Glycerate | cytoplasm | 1.1.1.79, 1.1.1.81 | Grhpr | -
Glycerate kinase | ATP + D-Glycerate -> H+ + ADP + 2-Phospho-D-Glycerate | cytoplasm | 2.7.1.165, 2.7.1.31 | - | -

Subsystem: Glyoxylate and dicarboxylate metabolism